A KEGG organism pathway
Organism: Trichlorobacter ammonificans (Prokaryotes > Bacteria > Thermodesulfobacteriota > Trichlorobacter) (part 6 of 6)
Derived from the reference map by orthology, which does not show that the pathway is active here.

[Further reactions]
  Undecaprenyl-diphospho-N-acetylmuramoyl-L-alanyl-D-glutamyl-meso-2,6-diaminopimeloyl-D-alanyl-D-alanine <=> Undecaprenyl-diphospho-N-acetylmuramoyl-(N-acetylglucosamine)-L-alanyl-D-glutamyl-meso-2,6-diaminopimeloyl-D-alanyl-D-alanine. Undecaprenyl-diphospho-N-acetylmuramoyl-L-alanyl-D-glutamyl-meso-2,6-diaminopimeloyl-D-alanyl-D-alanine + UDP-N-acetyl-alpha-D-glucosamine <=> Undecaprenyl-diphospho-N-acetylmuramoyl-(N-acetylglucosamine)-L-alanyl-D-glutamyl-meso-2,6-diaminopimeloyl-D-alanyl-D-alanine + UDP (R05032, EC 2.4.1.227). Catalysed by UDP-N-acetylglucosamine--N-acetylmuramyl-(pentapeptide) pyrophosphoryl-undecaprenol N-acetylglucosamine transferase: murG (GEAMG1_2414).
  UDP-glucose <=> D-Glucose 1-phosphate. UDP-glucose + H2O <=> UMP + D-Glucose 1-phosphate (R00287, EC 3.6.1.9). Catalysed by nucleoside triphosphate diphosphatase: mazG.
  UDP-glucose <=> alpha,alpha'-Trehalose 6-phosphate. UDP-glucose + alpha-D-Glucose 6-phosphate <=> UDP + alpha,alpha'-Trehalose 6-phosphate (R02737, EC 2.4.1.15). Catalysed by trehalose 6-phosphate synthase: GEAMG1_1100.
  alpha,alpha'-Trehalose 6-phosphate <=> alpha,alpha-Trehalose. alpha,alpha'-Trehalose 6-phosphate + H2O <=> alpha,alpha-Trehalose + Orthophosphate (R02778, EC 3.1.3.12). Catalysed by trehalose 6-phosphate phosphatase: GEAMG1_1101.
  UDP-glucose <=> Cellulose. UDP-glucose + Cellulose <=> UDP + Cellulose (R02889, EC 2.4.1.12). Catalysed by cellulose synthase (UDP-forming): GEAMG1_0027.
  Phenylacetyl-CoA <=> Phenylacetic acid. Phenylacetyl-CoA + H2O <=> Phenylacetic acid + CoA (R09840, EC 3.1.2.-). Catalysed by acyl-CoA thioesterase: GEAMG1_0422.
  Formylanthranilate <=> Anthranilate. Formylanthranilate + H2O <=> Formate + Anthranilate (R00988, EC 3.5.1.9). Catalysed by arylformamidase: GEAMG1_0118.
  3-Hydroxyanthranilate <=> Cinnavalininate. 2 3-Hydroxyanthranilate + 4 Oxygen <=> Cinnavalininate + 2 Superoxide + 2 Hydrogen peroxide + 2 H+ (R02670, EC 1.11.1.21). Catalysed by catalase-peroxidase: katG.
  Nicotinate D-ribonucleotide <=> Nicotinate. Nicotinate D-ribonucleotide + Diphosphate + ADP + Orthophosphate <=> Nicotinate + 5-Phospho-alpha-D-ribose 1-diphosphate + ATP + H2O + H+ (R01724, EC 6.3.4.21). Catalysed by nicotinate phosphoribosyltransferase: pncB (GEAMG1_1554).
  Nicotinate <=> Nicotinamide. Nicotinamide + H2O <=> Nicotinate + Ammonia (R01268, EC 3.5.1.19). Catalysed by nicotinamidase/pyrazinamidase: pncA (GEAMG1_1553).
  Nicotinate D-ribonucleotide <=> Deamino-NAD+. Deamino-NAD+ + H2O <=> AMP + Nicotinate D-ribonucleotide (R03004, EC 3.6.1.22, 3.6.1.9). Catalysed by NAD+ diphosphatase: GEAMG1_1747; nucleoside triphosphate diphosphatase: mazG.
  Nicotinate D-ribonucleotide <=> Nicotinate D-ribonucleoside. Nicotinate D-ribonucleotide + H2O <=> Nicotinate D-ribonucleoside + Orthophosphate (R03346, EC 3.1.3.5). Catalysed by 5'/3'-nucleotidase: umpG.
  NAD+ <=> NADP+. ATP + NAD+ <=> ADP + NADP+ (R00104, EC 2.7.1.23). Catalysed by NAD+ kinase: nadK (GEAMG1_2332).
  dGDP <=> dGTP. dGTP + Pyruvate <=> dGDP + Phosphoenolpyruvate (R01858, EC 2.7.1.40). Catalysed by pyruvate kinase: pyk.
  dGDP <=> dGMP. ATP + dGMP <=> ADP + dGDP (R02090, EC 2.7.4.8). Catalysed by guanylate kinase: gmk.
  dCDP <=> dCMP. ATP + dCMP <=> ADP + dCDP (R01665, EC 2.7.4.25). Catalysed by CMP/dCMP kinase: cmk.
  L-Alanine <=> D-Alanine (R00401, EC 5.1.1.1). Catalysed by alanine racemase: alr (GEAMG1_0304).
  Formate <=> CO2. Formate + Coenzyme F420 <=> CO2 + Reduced coenzyme F420 (R10797, EC 1.17.98.3). Catalysed by formate dehydrogenase (coenzyme F420) beta subunit: hdrD.
  Indole <=> L-Tryptophan. L-Serine + Indole <=> L-Tryptophan + H2O (R00674, EC 4.2.1.20). Catalysed by tryptophan synthase alpha chain: trpA; tryptophan synthase beta chain: trpB; tryptophan synthase beta chain: trpB.
  O-Phospho-L-serine <=> L-Cysteine. O-Phospho-L-serine + Hydrogen sulfide <=> L-Cysteine + Orthophosphate (R07274, EC 2.5.1.47). Catalysed by cysteine synthase: cysK.
  Thymine <=> Thymidine. Thymidine + Orthophosphate <=> Thymine + 2-Deoxy-D-ribose 1-phosphate (R01570, EC 2.4.2.2). Catalysed by purine/pyrimidine-nucleoside phosphorylase: ppnP.
  dTTP <=> dTMP. dTTP + H2O <=> dTMP + Diphosphate (R11323, EC 3.6.1.9, 3.6.1.-). Catalysed by nucleoside triphosphate diphosphatase: mazG; nucleoside triphosphate pyrophosphatase: GEAMG1_0479.
  Thymidine <=> dTMP. dTMP + H2O <=> Thymidine + Orthophosphate (R01569, EC 3.1.3.5, 3.1.3.89). Catalysed by 5'/3'-nucleotidase: umpG; 5'-deoxynucleotidase: GEAMG1_1026.
  7,8-Diaminononanoate <=> 8-Amino-7-(carboxyamino)nonanoate. 7,8-Diaminononanoate + CO2 <=> 8-Amino-7-(carboxyamino)nonanoate (R12933, EC 6.3.3.3). Catalysed by dethiobiotin synthetase: bioD.
  Biotin <=> Biotinyl-5'-AMP. ATP + Biotin <=> Diphosphate + Biotinyl-5'-AMP (R01074, EC 6.3.4.15). Catalysed by BirA family transcriptional regulator, biotin operon repressor / biotin---[acetyl-CoA-carboxylase] ligase: birA (GEAMG1_0562).
  Biotinyl-5'-AMP <=> Holo-[carboxylase]. Biotinyl-5'-AMP + Apo-[carboxylase] <=> AMP + Holo-[carboxylase] (R05145, EC 6.3.4.15). Catalysed by BirA family transcriptional regulator, biotin operon repressor / biotin---[acetyl-CoA-carboxylase] ligase: birA.
  HCO3- <=> CO2. HCO3- + H+ <=> CO2 + H2O (R10092, EC 4.2.1.1). Catalysed by carbonic anhydrase: GEAMG1_0628, GEAMG1_1093, yvdA (GEAMG1_2568).
  Maltose <=> D-Glucose. Amylose + n D-Glucose <=> n Maltose (R05196, EC 2.4.1.25). Catalysed by 4-alpha-glucanotransferase: malQ.
  Reduced FMN <=> Prenylated FMNH2. Dimethylallyl phosphate + Reduced FMN <=> Prenylated FMNH2 + Orthophosphate (R11225, EC 2.5.1.129). Catalysed by flavin prenyltransferase: ubiX.
  Molybdoenzyme molybdenum cofactor <=> Guanylyl molybdenum cofactor. Molybdoenzyme molybdenum cofactor + GTP <=> Guanylyl molybdenum cofactor + Diphosphate (R11581, EC 2.7.7.77). Catalysed by molybdenum cofactor guanylyltransferase: mobA (GEAMG1_1608).
  Propanoate <=> Propanoyl phosphate. ATP + Propanoate <=> ADP + Propanoyl phosphate (R01353, EC 2.7.2.1). Catalysed by acetate kinase: ackA.
  D-Tagatose 6-phosphate <=> D-Tagatose 1,6-bisphosphate. D-Tagatose 6-phosphate + ATP <=> D-Tagatose 1,6-bisphosphate + ADP (R03236, EC 2.7.1.11). Catalysed by 6-phosphofructokinase 1: pfkA; ATP-dependent phosphofructokinase / diphosphate-dependent phosphofructokinase: pfkA.
  D-Tagatose 6-phosphate <=> D-Tagatose 1,6-bisphosphate. CTP + D-Tagatose 6-phosphate <=> CDP + D-Tagatose 1,6-bisphosphate (R03237, EC 2.7.1.11). Catalysed by 6-phosphofructokinase 1: pfkA.
  D-Tagatose 6-phosphate <=> D-Tagatose 1,6-bisphosphate. UTP + D-Tagatose 6-phosphate <=> UDP + D-Tagatose 1,6-bisphosphate (R03238, EC 2.7.1.11). Catalysed by 6-phosphofructokinase 1: pfkA.
  D-Tagatose 6-phosphate <=> D-Tagatose 1,6-bisphosphate. ITP + D-Tagatose 6-phosphate <=> IDP + D-Tagatose 1,6-bisphosphate (R03239, EC 2.7.1.11). Catalysed by 6-phosphofructokinase 1: pfkA.
  myo-Inositol 4-phosphate <=> myo-Inositol. myo-Inositol 4-phosphate + H2O <=> myo-Inositol + Orthophosphate (R01186, EC 3.1.3.25). Catalysed by myo-inositol-1(or 4)-monophosphatase: suhB.
  Agmatine <=> N-Carbamoylputrescine. Agmatine + H2O <=> N-Carbamoylputrescine + Ammonia (R01416, EC 3.5.3.12). Catalysed by agmatine deiminase: GEAMG1_1145.
  N-Carbamoylputrescine <=> Putrescine. N-Carbamoylputrescine + H2O <=> Putrescine + CO2 + Ammonia (R01152, EC 3.5.1.53). Catalysed by N-carbamoylputrescine amidase: GEAMG1_1144.
  Agmatine <=> N1-[(S)-3-amino-3-carboxypropyl]agmatine. N1-[(S)-3-amino-3-carboxypropyl]agmatine + NADP+ + H2O <=> Agmatine + L-Aspartate 4-semialdehyde + NADPH + H+ (R13291, EC 1.5.1.55). Catalysed by carboxyaminopropylagmatine dehydrogenase: GEAMG1_1034.
  N1-[(S)-3-amino-3-carboxypropyl]agmatine <=> N1-(3-Aminopropyl)agmatine. N1-[(S)-3-amino-3-carboxypropyl]agmatine <=> N1-(3-Aminopropyl)agmatine + CO2 (R13284, EC 4.1.1.127). Catalysed by carboxyaminopropylagmatine decarboxylase: nspC (GEAMG1_1032).
  5-Hydroxy-N-formylkynurenine <=> 5-Hydroxykynurenine. 5-Hydroxy-N-formylkynurenine + H2O <=> 5-Hydroxykynurenine + Formate (R04911, EC 3.5.1.9). Catalysed by arylformamidase: GEAMG1_0118.
  3,4-Dihydroxymandelaldehyde <=> 3,4-Dihydroxyphenylethyleneglycol. 3,4-Dihydroxyphenylethyleneglycol + NAD+ <=> 3,4-Dihydroxymandelaldehyde + NADH + H+ (R04880, EC 1.1.1.1). Catalysed by alcohol dehydrogenase, propanol-preferring: adhA.
  Creatinine <=> Creatine. Creatinine + H2O <=> Creatine (R01884, EC 3.5.2.10). Catalysed by creatinine amidohydrolase: GEAMG1_1953.
  Creatinine <=> N-Methylhydantoin. Creatinine + H2O <=> N-Methylhydantoin + Ammonia (R02922, EC 3.5.4.21). Catalysed by cytosine/creatinine deaminase: GEAMG1_1328.
  L-Glutamate 5-semialdehyde <=> L-Glutamate. L-Glutamate 5-semialdehyde + NAD+ + H2O <=> L-Glutamate + NADH + H+ (R00245, EC 1.2.1.88). Catalysed by RHH-type transcriptional regulator, proline utilization regulon repressor / proline dehydrogenase / delta 1-pyrroline-5-carboxylate dehydrogenase: GEAMG1_2705.
  3'-Phosphoadenylyl sulfate <=> Adenylyl sulfate. 3'-Phosphoadenylyl sulfate + H2O <=> Adenylyl sulfate + Orthophosphate (R00508, EC 3.1.3.7). Catalysed by bifunctional oligoribonuclease and PAP phosphatase NrnA: GEAMG1_1040.
  UDP-L-arabinose <=> UDP-L-arabinofuranose (R09009, EC 5.4.99.9). Catalysed by UDP-galactopyranose mutase: glf.
  sn-Glycerol 3-phosphate <=> Glycerone phosphate. sn-Glycerol 3-phosphate + NAD+ <=> Glycerone phosphate + NADH + H+ (R00842, EC 1.1.1.94). Catalysed by glycerol-3-phosphate dehydrogenase (NAD(P)+): gpsA (GEAMG1_0009), gpsA (GEAMG1_0102).
  sn-Glycerol 3-phosphate <=> Glycerone phosphate. sn-Glycerol 3-phosphate + NADP+ <=> Glycerone phosphate + NADPH + H+ (R00844, EC 1.1.1.94). Catalysed by glycerol-3-phosphate dehydrogenase (NAD(P)+): gpsA.
  sn-Glycerol 3-phosphate <=> Glycerol. ATP + Glycerol <=> ADP + sn-Glycerol 3-phosphate (R00847, EC 2.7.1.30). Catalysed by glycerol kinase: glpK (GEAMG1_0702).
  sn-Glycerol 3-phosphate <=> 1-Acyl-sn-glycerol 3-phosphate. Acyl phosphate + sn-Glycerol 3-phosphate <=> 1-Acyl-sn-glycerol 3-phosphate + Orthophosphate (R12241, EC 2.3.1.275). Catalysed by acyl phosphate:glycerol-3-phosphate acyltransferase: plsY (GEAMG1_1547), plsY (GEAMG1_2550).
  1-Organyl-2-lyso-sn-glycero-3-phosphocholine <=> 1-Radyl-2-acyl-sn-glycero-3-phosphocholine. 1-Radyl-2-acyl-sn-glycero-3-phosphocholine + H2O <=> 1-Organyl-2-lyso-sn-glycero-3-phosphocholine + Carboxylate (R07387, EC 3.1.1.4). Catalysed by phospholipase A1/A2: GEAMG1_2060.
  1,2-Diacyl-sn-glycerol <=> Phosphatidate. ATP + 1,2-Diacyl-sn-glycerol <=> ADP + Phosphatidate (R02240, EC 2.7.1.107). Catalysed by diacylglycerol kinase (ATP): dgkA (GEAMG1_2489).
  CDP-diacylglycerol <=> Phosphatidylglycerophosphate. CDP-diacylglycerol + sn-Glycerol 3-phosphate <=> CMP + Phosphatidylglycerophosphate (R01801, EC 2.7.8.5). Catalysed by CDP-diacylglycerol---glycerol-3-phosphate 3-phosphatidyltransferase: pgsA (GEAMG1_1232).
  Cardiolipin <=> Phosphatidylglycerol. 2 Phosphatidylglycerol <=> Cardiolipin + Glycerol (R07390, EC 2.7.8.-). Catalysed by cardiolipin synthase A/B: GEAMG1_1295, GEAMG1_2455.
  D-Glucose 6-phosphate <=> D-Glucose. ATP + D-Glucose <=> ADP + D-Glucose 6-phosphate (R00299, EC 2.7.1.2). Catalysed by glucokinase: GEAMG1_0462.
  D-Glucose 6-phosphate <=> D-Fructose 6-phosphate (R00771, EC 5.3.1.9). Catalysed by glucose-6-phosphate isomerase: pgi.
  Nitroalkane <=> Nitrite. Ethylnitronate + Oxygen + Reduced FMN <=> Acetaldehyde + Nitrite + FMN + H2O (R00025, EC 1.13.12.16). Catalysed by nitronate monooxygenase: GEAMG1_0375.
  L-Asparagine <=> L-Aspartate. ATP + L-Aspartate + L-Glutamine + H2O <=> AMP + Diphosphate + L-Asparagine + L-Glutamate (R00578, EC 6.3.5.4). Catalysed by asparagine synthase (glutamine-hydrolysing): GEAMG1_1558.
  ITP <=> IMP. ITP + H2O <=> IMP + Diphosphate (R00720, EC 3.6.1.66). Catalysed by XTP/dITP diphosphohydrolase: GEAMG1_1370; nucleoside triphosphate diphosphatase: mazG.
  ITP <=> IDP. ATP + IDP <=> ADP + ITP (R00722, EC 2.7.4.6). Catalysed by nucleoside-diphosphate kinase: ndk.
  Ethanol <=> Acetaldehyde. Ethanol + NAD+ <=> Acetaldehyde + NADH + H+ (R00754, EC 1.1.1.1). Catalysed by alcohol dehydrogenase, propanol-preferring: adhA.
  D-Sorbitol <=> D-Fructose. D-Sorbitol + NAD+ <=> D-Fructose + NADH + H+ (R00875, EC 1.1.1.14). Catalysed by L-iditol 2-dehydrogenase: GEAMG1_0847.
  Dolichyl phosphate D-mannose <=> GDP-mannose + Dolichyl phosphate. GDP-mannose + Dolichyl phosphate <=> GDP + Dolichyl phosphate D-mannose (R01009, EC 2.4.1.83). Catalysed by dolichol-phosphate mannosyltransferase: GEAMG1_1201.
  O-Acetyl-L-homoserine <=> L-Homocysteine. O-Acetyl-L-homoserine + Hydrogen sulfide <=> L-Homocysteine + Acetate (R01287, EC 2.5.1.49). Catalysed by O-acetylhomoserine (thiol)-lyase: metY.
  Acyl-[acyl-carrier protein] <=> trans-2,3-Dehydroacyl-[acyl-carrier protein]. Acyl-[acyl-carrier protein] + NADP+ <=> trans-2,3-Dehydroacyl-[acyl-carrier protein] + NADPH + H+ (R01404, EC 1.3.1.10). Catalysed by enoyl-[acyl-carrier protein] reductase I: fabI.
  5-Methylcytosine <=> Thymine. 5-Methylcytosine + H2O <=> Thymine + Ammonia (R01411, EC 3.5.4.1). Catalysed by cytosine/creatinine deaminase: GEAMG1_1328.
  Cob(I)alamin <=> Cobamide coenzyme. ATP + Cob(I)alamin <=> Triphosphate + Cobamide coenzyme (R01492, EC 2.5.1.17). Catalysed by cob(I)alamin adenosyltransferase: GEAMG1_0367.
  Deoxycytidine <=> dCMP. dCMP + H2O <=> Deoxycytidine + Orthophosphate (R01664, EC 3.1.3.5, 3.1.3.89). Catalysed by 5'/3'-nucleotidase: umpG; 5'-deoxynucleotidase: GEAMG1_1026.
  (R)-S-Lactoylglutathione <=> (R)-Lactate. (R)-S-Lactoylglutathione + H2O <=> Glutathione + (R)-Lactate (R01736, EC 3.1.2.6). Catalysed by hydroxyacylglutathione hydrolase: GEAMG1_2782.
  O-Acetyl-L-homoserine <=> L-Homoserine. Acetyl-CoA + L-Homoserine <=> CoA + O-Acetyl-L-homoserine (R01776, EC 2.3.1.31). Catalysed by homoserine O-acetyltransferase/O-succinyltransferase: metXA.
  O-Acetyl-L-homoserine <=> L-Homocysteine. O-Acetyl-L-homoserine + Thiosulfate + Thioredoxin + H+ <=> L-Homocysteine + Sulfite + Thioredoxin disulfide + Acetate (R02026). Catalysed by O-acetylhomoserine (thiol)-lyase: metY.
  Arachidonate <=> Phosphatidylcholine. Phosphatidylcholine + H2O <=> 1-Acyl-sn-glycero-3-phosphocholine + Arachidonate (R01317, EC 3.1.1.4). Catalysed by phospholipase A1/A2: GEAMG1_2060.
  Nicotinamide-beta-riboside <=> Nicotinamide D-ribonucleotide. Nicotinamide D-ribonucleotide + H2O <=> Nicotinamide-beta-riboside + Orthophosphate (R02323, EC 3.1.3.5). Catalysed by 5'/3'-nucleotidase: umpG.
  Nicotinamide D-ribonucleotide <=> NAD+. NAD+ + H2O <=> AMP + Nicotinamide D-ribonucleotide (R00103, EC 3.6.1.22, 3.6.1.9). Catalysed by NAD+ diphosphatase: GEAMG1_1747; nucleoside triphosphate diphosphatase: mazG.
  Nicotinamide D-ribonucleotide <=> NAD+. ATP + Nicotinamide D-ribonucleotide <=> Diphosphate + NAD+ (R00137, EC 2.7.7.18). Catalysed by nicotinate-nucleotide adenylyltransferase: nadD.
  Nicotinamide D-ribonucleotide <=> Nicotinate D-ribonucleotide. Nicotinamide D-ribonucleotide + H2O <=> Nicotinate D-ribonucleotide + Ammonia (R02322, EC 3.5.1.42). Catalysed by nicotinamide-nucleotide amidase: pncC (GEAMG1_2580).
  Deoxyuridine <=> dUMP. dUMP + H2O <=> Deoxyuridine + Orthophosphate (R02102, EC 3.1.3.5, 3.1.3.89). Catalysed by 5'/3'-nucleotidase: umpG; 5'-deoxynucleotidase: GEAMG1_1026.
  beta-D-Fructose 6-phosphate <=> alpha-D-Glucose 6-phosphate. alpha-D-Glucose 6-phosphate <=> beta-D-Fructose 6-phosphate (R02740, EC 5.3.1.9). Catalysed by glucose-6-phosphate isomerase: pgi.
  3-Oxoacyl-[acyl-carrier protein] <=> (3R)-3-Hydroxyacyl-[acyl-carrier protein]. (3R)-3-Hydroxyacyl-[acyl-carrier protein] + NADP+ <=> 3-Oxoacyl-[acyl-carrier protein] + NADPH + H+ (R02767, EC 1.1.1.100). Catalysed by 3-oxoacyl-[acyl-carrier protein] reductase: fabG.
  (3R)-3-Hydroxyacyl-[acyl-carrier protein] <=> trans-2,3-Dehydroacyl-[acyl-carrier protein]. (3R)-3-Hydroxyacyl-[acyl-carrier protein] <=> trans-2,3-Dehydroacyl-[acyl-carrier protein] + H2O (R10208, EC 4.2.1.59). Catalysed by 3-hydroxyacyl-[acyl-carrier-protein] dehydratase: fabZ.
  UDP-N-acetylmuramoyl-L-alanine <=> UDP-N-acetylmuramoyl-L-alanyl-D-glutamate. ATP + UDP-N-acetylmuramoyl-L-alanine + D-Glutamate <=> ADP + Orthophosphate + UDP-N-acetylmuramoyl-L-alanyl-D-glutamate (R02783, EC 6.3.2.9). Catalysed by UDP-N-acetylmuramoylalanine--D-glutamate ligase: murD (GEAMG1_2412).
  UDP-N-acetylmuramoyl-L-alanyl-gamma-D-glutamyl-L-lysine <=> UDPMurNAc(oyl-L-Ala-D-gamma-Glu-L-Lys-D-Ala-D-Ala). ATP + UDP-N-acetylmuramoyl-L-alanyl-gamma-D-glutamyl-L-lysine + D-Alanyl-D-alanine <=> ADP + Orthophosphate + UDPMurNAc(oyl-L-Ala-D-gamma-Glu-L-Lys-D-Ala-D-Ala) (R04573, EC 6.3.2.10). Catalysed by UDP-N-acetylmuramoyl-tripeptide--D-alanyl-D-alanine ligase: murF.
  UDPMurNAc(oyl-L-Ala-D-gamma-Glu-L-Lys-D-Ala-D-Ala) <=> MurAc(oyl-L-Ala-D-gamma-Glu-L-Lys-D-Ala-D-Ala)-diphospho-undecaprenol. UDPMurNAc(oyl-L-Ala-D-gamma-Glu-L-Lys-D-Ala-D-Ala) + di-trans,poly-cis-Undecaprenyl phosphate <=> UMP + MurAc(oyl-L-Ala-D-gamma-Glu-L-Lys-D-Ala-D-Ala)-diphospho-undecaprenol (R05629, EC 2.7.8.13). Catalysed by phospho-N-acetylmuramoyl-pentapeptide-transferase: mraY.
  MurAc(oyl-L-Ala-D-gamma-Glu-L-Lys-D-Ala-D-Ala)-diphospho-undecaprenol <=> Undecaprenyl-diphospho-N-acetylmuramoyl-(N-acetylglucosamine)-L-alanyl-gamma-D-glutamyl-L-lysyl-D-alanyl-D-alanine. MurAc(oyl-L-Ala-D-gamma-Glu-L-Lys-D-Ala-D-Ala)-diphospho-undecaprenol + UDP-N-acetyl-alpha-D-glucosamine <=> Undecaprenyl-diphospho-N-acetylmuramoyl-(N-acetylglucosamine)-L-alanyl-gamma-D-glutamyl-L-lysyl-D-alanyl-D-alanine + UDP (R05662, EC 2.4.1.227). Catalysed by UDP-N-acetylglucosamine--N-acetylmuramyl-(pentapeptide) pyrophosphoryl-undecaprenol N-acetylglucosamine transferase: murG.
  XTP <=> Xanthosine 5'-phosphate. XTP + H2O <=> Xanthosine 5'-phosphate + Diphosphate (R02720, EC 3.6.1.66). Catalysed by XTP/dITP diphosphohydrolase: GEAMG1_1370.
  Pantetheine <=> Pantetheine 4'-phosphate. ATP + Pantetheine <=> ADP + Pantetheine 4'-phosphate (R02971, EC 2.7.1.33). Catalysed by type III pantothenate kinase: coaX.
  Vinylacetyl-CoA <=> Crotonoyl-CoA (R03031, EC 5.3.3.3). Catalysed by 4-hydroxybutyryl-CoA dehydratase / vinylacetyl-CoA-Delta-isomerase: abfD.
  UDP-N-acetylmuramoyl-L-alanine <=> UDP-N-acetylmuramate. ATP + UDP-N-acetylmuramate + L-Alanine <=> ADP + Orthophosphate + UDP-N-acetylmuramoyl-L-alanine (R03193, EC 6.3.2.8). Catalysed by UDP-N-acetylmuramate--alanine ligase: murC (GEAMG1_2415).
  2',3'-Cyclic AMP <=> 3'-AMP. 2',3'-Cyclic AMP + H2O <=> 3'-AMP (R03537, EC 3.1.4.16). Catalysed by 2',3'-cyclic-nucleotide 2'-phosphodiesterase: ymdB (GEAMG1_2856).
  3'-AMP <=> Adenosine. 3'-AMP + H2O <=> Adenosine + Orthophosphate (R01562, EC 3.1.3.6). Catalysed by 5'/3'-nucleotidase: umpG.
  2',3'-Cyclic UMP <=> 3'-UMP. 2',3'-Cyclic UMP + H2O <=> 3'-UMP (R03538, EC 3.1.4.16). Catalysed by 2',3'-cyclic-nucleotide 2'-phosphodiesterase: ymdB.
  3'-UMP <=> Uridine. 3'-UMP + H2O <=> Uridine + Orthophosphate (R01877, EC 3.1.3.6). Catalysed by 5'/3'-nucleotidase: umpG.
  Carbamate <=> Carbamoyl phosphate. ATP + Carbamate <=> ADP + Carbamoyl phosphate (R01395, EC 6.3.5.5). Catalysed by carbamoyl-phosphate synthase large subunit: carB; carbamoyl-phosphate synthase small subunit: carA.
  D-Allose 6-phosphate <=> D-Allulose 6-phosphate (R09030, EC 5.3.1.6). Catalysed by ribose 5-phosphate isomerase B: rpiB.
  L-Selenocysteine <=> L-Alanine + Hydrogen selenide. L-Selenocysteine + Reduced acceptor <=> Hydrogen selenide + L-Alanine + Acceptor (R03599, EC 4.4.1.16). Catalysed by cysteine desulfurase / selenocysteine lyase: sufS (GEAMG1_2156).
  Hydrogen selenide <=> Selenophosphoric acid. ATP + Hydrogen selenide + H2O <=> AMP + Selenophosphoric acid + Orthophosphate (R03595, EC 2.7.9.3). Catalysed by selenide, water dikinase: selD (GEAMG1_2191).
  Selenophosphoric acid <=> L-Selenocysteinyl-tRNA(Sec). L-Seryl-tRNA(Sec) + Selenophosphoric acid <=> L-Selenocysteinyl-tRNA(Sec) + Orthophosphate (R08219, EC 2.9.1.1). Catalysed by L-seryl-tRNA(Ser) seleniumtransferase: selA (GEAMG1_0616).
  Linoleate <=> Phosphatidylcholine. Phosphatidylcholine + H2O <=> 1-Acyl-sn-glycero-3-phosphocholine + Linoleate (R07064, EC 3.1.1.4). Catalysed by phospholipase A1/A2: GEAMG1_2060.
  Glutaminyl-tRNA <=> L-Glutamine. ATP + L-Glutamine + tRNA(Gln) <=> AMP + Diphosphate + Glutaminyl-tRNA (R03652, EC 6.1.1.18). Catalysed by glutaminyl-tRNA synthetase: glnS (GEAMG1_1339).
  Phylloquinone <=> Phylloquinol. Phylloquinone + NADH + H+ <=> Phylloquinol + NAD+ (R03816, EC 1.6.5.2). Catalysed by NAD(P)H dehydrogenase (quinone): wrbA.
  Glutaminyl-tRNA <=> L-Glutamyl-tRNA(Gln). Glutaminyl-tRNA + L-Glutamate + Orthophosphate + ADP <=> L-Glutamyl-tRNA(Gln) + L-Glutamine + ATP + H2O (R03905, EC 6.3.5.7). Catalysed by aspartyl-tRNA(Asn)/glutamyl-tRNA(Gln) amidotransferase subunit A: gatA (GEAMG1_2341); aspartyl-tRNA(Asn)/glutamyl-tRNA(Gln) amidotransferase subunit B: gatB (GEAMG1_2342); aspartyl-tRNA(Asn)/glutamyl-tRNA(Gln) amidotransferase subunit C: gatC (GEAMG1_2340).
  2',3'-Cyclic CMP <=> 3'-CMP. 2',3'-Cyclic CMP + H2O <=> 3'-CMP (R03929, EC 3.1.4.16). Catalysed by 2',3'-cyclic-nucleotide 2'-phosphodiesterase: ymdB.
  3'-CMP <=> Cytidine. 3'-CMP + H2O <=> Cytidine + Orthophosphate (R02370, EC 3.1.3.6). Catalysed by 5'/3'-nucleotidase: umpG.
  L-Selenocystathionine <=> Selenohomocysteine. L-Selenocystathionine + H2O <=> Selenohomocysteine + Ammonia + Pyruvate (R04941, EC 4.4.1.13). Catalysed by cysteine-S-conjugate beta-lyase: metB, mccB.
  Selenohomocysteine <=> L-Selenomethionine. Selenohomocysteine + 5-Methyltetrahydropteroyltri-L-glutamate <=> L-Selenomethionine + Tetrahydropteroyltri-L-glutamate (R09365, EC 2.1.1.13). Catalysed by 5-methyltetrahydrofolate--homocysteine methyltransferase: GEAMG1_0234.
  L-Selenomethionine <=> Selenomethionyl-tRNA(Met). ATP + L-Selenomethionine + tRNA(Met) <=> AMP + Diphosphate + Selenomethionyl-tRNA(Met) (R04773, EC 6.1.1.10). Catalysed by methionyl-tRNA synthetase: metG (GEAMG1_1685).
  2',3'-Cyclic GMP <=> Guanosine 3'-phosphate. 2',3'-Cyclic GMP + H2O <=> Guanosine 3'-phosphate (R05135, EC 3.1.4.16). Catalysed by 2',3'-cyclic-nucleotide 2'-phosphodiesterase: ymdB.
  Guanosine 3'-phosphate <=> Guanosine. Guanosine 3'-phosphate + H2O <=> Guanosine + Orthophosphate (R02148, EC 3.1.3.6). Catalysed by 5'/3'-nucleotidase: umpG.
  trans-3-Chloroallyl aldehyde <=> trans-3-Chloro-2-propene-1-ol. trans-3-Chloro-2-propene-1-ol + NAD+ <=> trans-3-Chloroallyl aldehyde + NADH + H+ (R05233, EC 1.1.1.1). Catalysed by alcohol dehydrogenase, propanol-preferring: adhA.
  cis-3-Chloroallyl aldehyde <=> cis-3-Chloro-2-propene-1-ol. cis-3-Chloro-2-propene-1-ol + NAD+ <=> cis-3-Chloroallyl aldehyde + NADH + H+ (R05234, EC 1.1.1.1). Catalysed by alcohol dehydrogenase, propanol-preferring: adhA.
  L-Allothreonine <=> Glycine. L-Allothreonine <=> Glycine + Acetaldehyde (R06171, EC 4.1.2.48). Catalysed by threonine aldolase: ltaE.
  1-(1-Alkenyl)-sn-glycero-3-phosphoethanolamine <=> O-1-Alk-1-enyl-2-acyl-sn-glycero-3-phosphoethanolamine. O-1-Alk-1-enyl-2-acyl-sn-glycero-3-phosphoethanolamine + H2O <=> 1-(1-Alkenyl)-sn-glycero-3-phosphoethanolamine + Carboxylate (R07379, EC 3.1.1.4). Catalysed by phospholipase A1/A2: GEAMG1_2060.
  (S)-2-Aminobutanoate <=> 2-Oxobutanoate. (S)-2-Aminobutanoate + 2-Oxoglutarate <=> 2-Oxobutanoate + L-Glutamate (R10991, EC 2.6.1.42). Catalysed by branched-chain amino acid aminotransferase: ilvK.
  H. pylori KDO2-lipid IVA <=> Stearoyl-KDO2-lipid IVA. Octadecanoyl-[acyl-carrier protein] + H. pylori KDO2-lipid IVA <=> Stearoyl-KDO2-lipid IVA + Acyl-carrier protein (R12193, EC 2.3.1.-). Catalysed by Kdo2-lipid IVA lauroyltransferase/acyltransferase: GEAMG1_0715.
  Acyl-[acyl-carrier protein] <=> Acyl phosphate. Acyl-[acyl-carrier protein] + Orthophosphate <=> Acyl phosphate + Acyl-carrier protein (R12240, EC 2.3.1.274). Catalysed by phosphate acyltransferase: plsX (GEAMG1_1182).
  Acyl-[acyl-carrier protein] + Malonyl-[acyl-carrier protein] <=> 3-Oxoacyl-[acyl-carrier protein] + CO2 + Acyl-carrier protein (R02768, EC 2.3.1.179). Catalysed by 3-oxoacyl-[acyl-carrier-protein] synthase II: fabF.

[Other genes on the map]
  fixN (GEAMG1_1909): Cbb3-type cytochrome oxidase, subunit I [K00404; EC 7.1.1.9]
  ccoO (GEAMG1_1910): Cbb3-type cytochrome oxidase, cytochrome c subunit [K00405]
  GEAMG1_1221: Ubiquinol--cytochrome c reductase, cytochrome B subunit [K00412]
  atpB (GEAMG1_2602): ATP synthase subunit a [K02108]
  atpF (GEAMG1_2634): ATP synthase subunit b [K02109]
  atpF (GEAMG1_2635): ATP synthase subunit b [K02109]
  atpE (GEAMG1_2601): ATP synthase subunit c [K02110]
  atpA (GEAMG1_2632): ATP synthase F1 complex subunit alpha [K02111; EC 7.1.2.2, 7.2.2.1]
  atpD (GEAMG1_2630): ATP synthase F1 complex subunit beta [K02112; EC 7.1.2.2, 7.2.2.1]
  atpH (GEAMG1_2633): ATP synthase subunit delta [K02113]
  atpC (GEAMG1_2629): ATP synthase epsilon chain [K02114]
  atpG (GEAMG1_2631): ATP synthase gamma chain [K02115]
  atpA (GEAMG1_2290): V-type ATP synthase alpha chain [K02117; EC 7.1.2.2, 7.2.2.1]
  atpB (GEAMG1_2289): V-type ATP synthase beta chain [K02118]
  GEAMG1_2288: V-type ATP synthase subunit D [K02120]
  GEAMG1_2293: putative V-type ATP synthase subunit E [K02121]
  GEAMG1_2291: conserved protein of unknown function [K02122]
  GEAMG1_2295: V-type ATP synthase subunit I [K02123]
  GEAMG1_2294: ATP synthase C chain [K02124]
  GEAMG1_1218: Cytochrome c oxidase subunit I [K02274; EC 7.1.1.9]
  GEAMG1_1215: Cytochrome c oxidase subunit II [K02275; EC 7.1.1.9]
  GEAMG1_1217: Cytochrome c oxidase subunit III [K02276; EC 7.1.1.9]
  GEAMG1_1216: Cytochrome c oxidase subunit IV [K02277; EC 7.1.1.9]
  GEAMG1_0664: Lipopolysaccharide heptosyltransferase I [K02841; EC 2.4.99.23]
  GEAMG1_0679: ADP-heptose--lipooligosaccharide heptosyltransferase II [K02843; EC 2.4.99.24]
  GEAMG1_2408: Cell division protein FtsI (Peptidoglycan synthetase) [K03587; EC 3.4.16.4]
  ndh (GEAMG1_0512): Type II NADH:quinone oxidoreductase Ndh [K03885; EC 1.6.5.9]
  GEAMG1_0517: Multimodular transpeptidase-transglycosylase [K05366; EC 2.4.99.28, 3.4.16.4]
  GEAMG1_0877: Penicillin-binding protein 2 [K05515; EC 3.4.16.4]

Name of this pathway: Metabolic pathways - Trichlorobacter ammonificans
KEGG pathway tamm01100

[Modules complete in this genome]
  Lysine biosynthesis, DAP aminotransferase pathway, aspartate => lysine (M00527)
  Valine/isoleucine biosynthesis, pyruvate => valine / 2-oxobutanoate => isoleucine (M00019)
  Cysteine biosynthesis, serine => cysteine (M00021)
  Shikimate pathway, phosphoenolpyruvate + erythrose-4P => chorismate (M00022)
  Tryptophan biosynthesis, chorismate => tryptophan (M00023)
  Ornithine biosynthesis, glutamate => ornithine (M00028)
  Guanine ribonucleotide biosynthesis, IMP => GDP,GTP (M00050)
  Pyrimidine ribonucleotide biosynthesis, UMP => UDP/UTP,CDP/CTP (M00052)
  CMP-KDO biosynthesis, ribulose-5P => CMP-KDO (M00063)
  ADP-LDmanHep biosynthesis, sedoheptulose-7P => ADP-LDmanHep (M00064)
  Citrate cycle, first carbon oxidation, oxaloacetate => 2-oxoglutarate (M00010)
  Citrate cycle, second carbon oxidation, 2-oxoglutarate => oxaloacetate (M00011)
  Glycolysis, core module involving three-carbon compounds (M00002)
  Gluconeogenesis, oxaloacetate => fructose-6P (M00003)
  PRPP biosynthesis, ribose-5P => PRPP (M00005)
  Glycolysis (Embden-Meyerhof pathway), glucose => pyruvate (M00001)
  NAD biosynthesis, aspartate => quinolinate => NAD (M00115)
  Pentose phosphate pathway, non-oxidative phase, fructose-6P => ribose-5P (M00007)
  Citrate cycle (TCA cycle, Krebs cycle) (M00009)
  Proline biosynthesis, glutamate => proline (M00015)
  Coenzyme A biosynthesis, pantothenate => CoA (M00120)
  Cobalamin biosynthesis, cobyrinate a,c-diamide => cobalamin (M00122)
  Cytochrome c oxidase, prokaryotes (M00155)
  Glycine cleavage system (M00621)
  Isoleucine biosynthesis, threonine => 2-oxobutanoate => isoleucine (M00570)
  Pimeloyl-ACP biosynthesis, BioC-BioH pathway, malonyl-ACP => pimeloyl-ACP (M00572)
  F-type ATPase, prokaryotes and chloroplasts (M00157)
  Phosphate acetyltransferase-acetate kinase pathway, acetyl-CoA => acetate (M00579)
  Leucine biosynthesis, 2-oxoisovalerate => 2-oxoisocaproate (M00432)
  Fatty acid biosynthesis, initiation (M00082)
  Fatty acid biosynthesis, elongation (M00083)
  Pyruvate oxidation, pyruvate => acetyl-CoA (M00307)
  Phosphatidylethanolamine (PE) biosynthesis, PA => PS => PE (M00093)
  CAM (Crassulacean acid metabolism), light (M00169)
  Nitrogen fixation, nitrogen => ammonia (M00175)
  Arginine biosynthesis, ornithine => arginine (M00844)
  dTDP-L-Rha biosynthesis, Glc-1P => dTDP-L-Rha (M00793)
  Proline degradation, proline => glutamate (M00970)
  UDP-GlcNAc biosynthesis, prokaryotes, Fru-6P => UDP-GlcNAc (M00909)
  Menaquinone biosynthesis, futalosine pathway (M00930)
  UDP-MurNAc biosynthesis, Fru-6P => UDP-MurNAc (M00995)
  GDP-L-Fuc biosynthesis, GDP-Man => GDP-L-Fuc (M01016)
  UDP-GalNAcA biosynthesis, UDP-GlcNAc => UDP-GalNAcA (M01036)
  PreQ1 biosynthesis, GTP => 7-Aminomethyl-7-deazaguanine (M00988)
  UDP-GlcA/GalA biosynthesis, UDP-Glc => UDP-GlcA => UDP-GalA (M00999)
  UDP-Galf biosynthesis, UDP-Glc => UDP-Galf (M01004)
  GDP-D-Rha biosynthesis, GDP-Man => GDP-D-Rha (M01018)

[Related pathways]
  Glycolysis / Gluconeogenesis; Citrate cycle (TCA cycle); Pentose phosphate pathway; Pentose and glucuronate interconversions; Fructose and mannose metabolism; Galactose metabolism; Ascorbate and aldarate metabolism; Fatty acid biosynthesis; Mycolic acid biosynthesis; Ubiquinone and other terpenoid-quinone biosynthesis; Oxidative phosphorylation; Arginine biosynthesis; Purine metabolism; Pyrimidine metabolism; Alanine, aspartate and glutamate metabolism; Glycine, serine and threonine metabolism; Monobactam biosynthesis; Cysteine and methionine metabolism; Valine, leucine and isoleucine degradation; Valine, leucine and isoleucine biosynthesis; Lysine biosynthesis; Lysine degradation; Arginine and proline metabolism; Carbapenem biosynthesis; Histidine metabolism; Tyrosine metabolism; Phenylalanine metabolism; Tryptophan metabolism; Phenylalanine, tyrosine and tryptophan biosynthesis; Novobiocin biosynthesis; beta-Alanine metabolism; Taurine and hypotaurine metabolism; Selenocompound metabolism; D-Amino acid metabolism; Starch and sucrose metabolism; Amino sugar and nucleotide sugar metabolism; Streptomycin biosynthesis; Polyketide sugar unit biosynthesis; Acarbose and validamycin biosynthesis; Lipopolysaccharide biosynthesis; O-Antigen nucleotide sugar biosynthesis; Exopolysaccharide biosynthesis; Peptidoglycan biosynthesis; Teichoic acid biosynthesis; Glycerolipid metabolism; Inositol phosphate metabolism; Glycerophospholipid metabolism; Ether lipid metabolism; alpha-Linolenic acid metabolism; Pyruvate metabolism; Chloroalkane and chloroalkene degradation; Naphthalene degradation; Aminobenzoate degradation; Glyoxylate and dicarboxylate metabolism; Nitrotoluene degradation; Propanoate metabolism; Butanoate metabolism; C5-Branched dibasic acid metabolism; One carbon pool by folate; Methane metabolism; Carbon fixation by Calvin cycle; Other carbon fixation pathways; Thiamine metabolism; Riboflavin metabolism; Vitamin B6 metabolism; Nicotinate and nicotinamide metabolism; Pantothenate and CoA biosynthesis; Biotin metabolism; Lipoic acid metabolism; Folate biosynthesis; Porphyrin metabolism; Terpenoid backbone biosynthesis; Sesquiterpenoid and triterpenoid biosynthesis; Nitrogen metabolism; Sulfur metabolism; Biosynthesis of various plant secondary metabolites
